Terpenoid backbone biosynthesis in Blautia producta 2 (metagenomic species pangenome msp_0113)
Subsystem of Gut microbiome atlas model msp_0113, a genome-scale metabolic model of Blautia producta 2 (metagenomic species pangenome msp_0113). It holds 16 reactions.
The model file names no subsystems; reactions are grouped by the subsystem or pathway that their identifiers have in BiGG, VMH, KEGG or MetaCyc, so a group may be only a fragment of its pathway.

reaction | equation | compartment | EC | gene rule | PMID
(R)-Mevalonate:NAD+ oxidoreductase (CoA-acetylating) | 2 NAD + CoA + Mevalonic acid ⇌ 2 NADH + 2 H+ + HMG-CoA | cytosol | 1.1.1.88 | - | -
ATP:(R)-5-phosphomevalonate phosphotransferase | ATP + 5-phosphomevalonate ⇌ ADP + 5-diphosphomevalonate | cytosol | 2.7.4.2 | - | -
ATP:(R)-5-diphosphomevalonate carboxy-lyase (dehydrating) | ATP + 5-diphosphomevalonate → ADP + Phosphate + CO2 + Isopentenyldiphosphate | cytosol | 4.1.1.33 | - | -
Isopentenyl-diphosphate delta3-delta2-isomerase | Isopentenyldiphosphate ⇌ DMAPP | cytosol | 5.3.3.2 | - | -
Dimethylallyl-diphosphate:isopentenyl-diphosphate | Isopentenyldiphosphate + DMAPP → PPi + Geranyldiphosphate | cytosol | 2.5.1.1, 2.5.1.10, 2.5.1.29 | - | -
Geranyl-diphosphate:isopentenyl-diphosphate geranyltrans-transferase | Isopentenyldiphosphate + Geranyldiphosphate → PPi + Farnesyldiphosphate | cytosol | 2.5.1.1, 2.5.1.10, 2.5.1.29 | - | -
decaprenyl synthase | 7 Isopentenyldiphosphate + Farnesyldiphosphate → 7 PPi + all trans Decaprenyl diphosphate | cytosol | 2.5.1.91 | - | -
di-trans,poly-cis-Decaprenyl-diphosphate:isopentenyl-diphosphate | 7 Isopentenyldiphosphate + trans,trans,cis-Geranylgeranyl diphosphate → 7 PPi + Bactoprenyl diphosphate | cytosol | 2.5.1.31 | - | -
2-trans,6-trans-farnesol:NADP+ 1-oxidoreductase | NADPH + H+ + 2-trans,6-trans-Farnesal → NADP + 2-trans,6-trans-Farnesol | cytosol | 1.1.1.216 | - | -
CTP: 2-C-Methyl-D-erythritol 4-phosphate cytidylyltransferase | CTP + 2-C-methyl-D-erythritol4-phosphate ⇌ PPi + 4--cytidine5-diphospho-2-C-methyl-D-erythritol | cytosol | 2.7.7.60 | - | -
ATP: 4-(Cytidine 5'-diphospho)-2-C-methyl-D-erythritol | ATP + 4--cytidine5-diphospho-2-C-methyl-D-erythritol ⇌ ADP + 2-phospho-4--cytidine5-diphospho-2-C-methyl-D-erythritol | cytosol | 2.7.1.148 | - | -
2-Phospho-4-(cytidine 5'-diphospho)-2-C-methyl-D-erythritol | CMP + 2-C-methyl-D-erythritol2-4-cyclodiphosphate → 2-phospho-4--cytidine5-diphospho-2-C-methyl-D-erythritol | cytosol | 4.6.1.12 | - | -
1-Deoxy-D-xylulose-5-phosphate isomeroreductase | NADP + 2-C-methyl-D-erythritol4-phosphate ⇌ NADPH + H+ + 1-deoxy-D-xylulose5-phosphate | cytosol | 1.1.1.267 | - | -
(E)-4-hydroxy-3-methylbut-2-en-1-yl-diphosphate:oxidized ferredoxinoxidoreductase (hydrating) | 2-C-methyl-D-erythritol2-4-cyclodiphosphate + 2 Reducedferredoxin ⇌ H2O + 1-Hydroxy-2-methyl-2-butenyl 4-diphosphate + 2 Oxidizedferredoxin | cytosol | 1.17.7.1 | - | -
isopentenyl-diphosphate:NAD(P)+ oxidoreductase | NADPH + H+ + 1-Hydroxy-2-methyl-2-butenyl 4-diphosphate → H2O + NADP + Isopentenyldiphosphate | cytosol | 1.17.1.2 | - | -
1-hydroxy-2-methyl-2-(E)-butenyl 4-diphosphate reductase (dmpp) | NADH + H+ + 1-Hydroxy-2-methyl-2-butenyl 4-diphosphate → H2O + NAD + DMAPP | cytosol | 1.17.1.2 | - | -